SRR9205720.asm1 (Gibbons-Lab/2021_microbiome_course_data): Lysine biosynthesis
Organism: an organism or community that the file does not name
5 reactions and 5 genes.
The model file names no subsystems; reactions are grouped by the subsystem or pathway that their identifiers have in BiGG, VMH, KEGG or MetaCyc, so a group may be only a fragment of its pathway.

1. Dihydrodipicolinate reductase (NADH) reversible (DHDPRx_r), EC 1.3.1.26
   2,3-Dihydrodipicolinate + H+ + NADH => NAD+ + 2,3,4,5-Tetrahydrodipicolinate  (cytosol)
   Genes: k141_84_53
   MetaNetX MNXR134417

2. L-2,3,4,5-tetrahydrodipicolinate N2-acetyltransferase (THPAT), EC 2.3.1.-, 2.3.1.89
   Acetyl-CoA + H2O + 2,3,4,5-Tetrahydrodipicolinate <=> CoA + N-Acetyl-L-2-amino-6-oxopimelate  (cytosol)
   Genes: k141_18_59 or k141_69_75
   Rhea 13085, 13086; KEGG R04364; MetaNetX MNXR95864

3. E N-acetyl-L,L-diaminopimelate aminotransferase (ADAPAT), EC 2.6.1.-
   L-Glutamate + N-Acetyl-L-2-amino-6-oxopimelate <=> 2-Oxoglutarate + N6-Acetyl-LL-2,6-diaminoheptanedioate  (cytosol)
   Genes: k141_62_411
   Rhea 25315, 25316; KEGG R04467; MetaNetX MNXR95434

4. AACT
   Acetyl-CoA + 2-Oxoglutarate + H2O + 2 H+ <=> CoA + 2 Hydroxybutane 1 2 4 tricarboxylate C7H7O7  (cytosol)
   Genes: k141_55_2

5. HICITD
   Homoisocitrate C7H7O7 + NAD+ <=> 2 Oxoadipate + CO2 + 3 H+ + NADH  (cytosol)
   Genes: k141_55_2

Genes: k141_55_2, k141_62_411, k141_84_53, k141_18_59, k141_69_75